Pathway: Valine, leucine and isoleucine degradation - Halodesulfurarchaeum formicicum HSR6
KEGG pathway hhsr00280
Organism: Halodesulfurarchaeum formicicum HSR6 (Prokaryotes > Archaea > Methanobacteriota > Halodesulfurarchaeum)
Derived from the reference map by orthology, which does not show that the pathway is active here.
Class: Metabolism > Amino acid metabolism

Reactions
  L-Leucine <=> 4-Methyl-2-oxopentanoate. L-Leucine + 2-Oxoglutarate <=> 4-Methyl-2-oxopentanoate + L-Glutamate (R01090, EC 2.6.1.42). Catalysed by branched-chain amino acid aminotransferase: ilvE (HSR6_0263), pabC (HSR6_0284).
  Enzyme N6-(dihydrolipoyl)lysine => Enzyme N6-(lipoyl)lysine. Enzyme N6-(dihydrolipoyl)lysine + NAD+ <=> Enzyme N6-(lipoyl)lysine + NADH + H+ (R07618, EC 1.8.1.4). Catalysed by dihydrolipoyl dehydrogenase: lpdA (HSR6_0180).
  Acetyl-CoA <=> Acetoacetyl-CoA. 2 Acetyl-CoA <=> CoA + Acetoacetyl-CoA (R00238, EC 2.3.1.9). Catalysed by acetyl-CoA C-acetyltransferase: atoB (HSR6_1200).
  Acetyl-CoA + Acetoacetyl-CoA => (S)-3-Hydroxy-3-methylglutaryl-CoA. (S)-3-Hydroxy-3-methylglutaryl-CoA + CoA <=> Acetyl-CoA + H2O + Acetoacetyl-CoA (R01978, EC 2.3.3.10). Catalysed by hydroxymethylglutaryl-CoA synthase: mvaB (HSR6_0481).
  (S)-Methylmalonate semialdehyde => Methylmalonate. (S)-Methylmalonate semialdehyde + NAD+ + H2O <=> Methylmalonate + NADH + H+ (R03869, EC 1.2.1.3). Catalysed by aldehyde dehydrogenase (NAD+): HSR6_0209, HSR6_2061.
  L-Valine <=> 3-Methyl-2-oxobutanoic acid. L-Valine + 2-Oxoglutarate <=> 3-Methyl-2-oxobutanoic acid + L-Glutamate (R01214, EC 2.6.1.42). Catalysed by branched-chain amino acid aminotransferase: ilvE, pabC.
  L-Isoleucine <=> (S)-3-Methyl-2-oxopentanoic acid. L-Isoleucine + 2-Oxoglutarate <=> (S)-3-Methyl-2-oxopentanoic acid + L-Glutamate (R02199, EC 2.6.1.42). Catalysed by branched-chain amino acid aminotransferase: ilvE, pabC.
